Chlorocyclohexane and chlorobenzene degradation in an organism or community that the file does not name
Subsystem of 1496.5622.PATRIC.KEGGprot.bhi (csbl/cdifficile_diet_interactions), a genome-scale metabolic model of an organism or community that the file does not name. It holds 7 reactions and 3 genes.
The model file names no subsystems; reactions are grouped by the subsystem or pathway that their identifiers have in BiGG, VMH, KEGG or MetaCyc, so a group may be only a fragment of its pathway.
Gene identifiers with a prefix, such as cdf:CD630_17350, appear to be sequence matches in KEGG and can belong to other species.

1. Chloroacetic acid halidohydrolase (rxn03599_c), EC 3.8.1.2, 3.8.1.3
   Chloroacetic acid + H2O <=> Cl- + Glycolate + H+  (cytosol)
   Genes: cdf:CD630_17350

2. rxn03691 (rxn03691_c), EC 5.5.1.1
   3-Chloro-cis,cis-muconate + H+ <=> Protoanemonin + CO2 + Cl-  (cytosol)
   Genes: pdx:Psed_0821

3. Protoanemonin lactonohydrolase (rxn03800_c), EC 3.1.1.45
   Protoanemonin + H2O <=> cis-Acetylacrylate + H+  (cytosol)
   Genes: pla:Plav_2252

4. 4-carboxymethylenebut-2-en-4-olide lactonohydrolase (rxn38509_c), EC 3.1.1.45
   trans-4-Carboxymethylenebut-2-en-4-olide + H2O <=> Maleylacetate + H+  (cytosol)
   Genes: pla:Plav_2252

5. 4-Carboxymethylenebut-2-en-4-olide lactonohydrolase (rxn38059_c), EC 3.1.1.45
   4-Carboxymethylenebut-2-en-4-olide + H2O <=> H+ + Maleylacetate  (cytosol)
   Genes: pla:Plav_2252

6. 4-carboxymethylenebut-2-en-4-olide lactonohydrolase (rxn04650_c), EC 3.1.1.45
   2,5-Dichloro-carboxymethylenebut-2-en-4-olide + H2O => 2,5-Dichloro-4-oxohex-2-enedioate + H+  (cytosol)
   Genes: pla:Plav_2252

7. 2,3,5-trichlorodienelactone lactonohydrolase (rxn15998_c), EC 3.1.1.45
   2,3,5-Trichlorodienelactone + H2O => 2,3,5-Trichloromaleylacetate + H+  (cytosol)
   Genes: pla:Plav_2252